One subsystem of AGORA2 Escherichia coli KTE213, a genome-scale metabolic model of Escherichia coli KTE213, version 2.01: 8 reactions and 19 genes.

- 4-Aminobutanal + Water + Nicotinamide adenine dinucleotide => 4-Aminobutanoate + 2 proton + Nicotinamide adenine dinucleotide - reduced in the cytosol. Aminobutyraldehyde Dehydrogenase (EC 1.2.1.-, 1.2.1.19, 1.2.1.3), encoded by (WP_001075682.1 or WP_001306609.1 or WP_000115926.1 or WP_000153502.1) or A171_RS18700 or (WP_000799946.1 or A171_RS08200 or WP_001289165.1) or A171_RS18825.
- 4-Aminobutanal + Water + Nicotinamide adenine dinucleotide phosphate <=> 4-Aminobutanoate + 2 proton + Nicotinamide adenine dinucleotide phosphate - reduced in the cytosol. 4-Aminobutyraldehyde:nad[c]+ oxidoreductase (EC 1.2.1.3), encoded by WP_001075682.1 or WP_001306609.1 or WP_000115926.1 or WP_000153502.1.
- L-aspartate + proton => beta-alanine + Carbon dioxide in the cytosol. Aspartate 1-Decarboxylase (EC 4.1.1.11, 4.1.1.15), encoded by 1181759.3.4508.peg.
- Anserine + Water <=> 3-Methylhistidine + beta-alanine in the cytosol. beta-Alanyl-N(pai)-methyl-L-histidine hydrolase, encoded by WP_000444561.1.
- beta-Alanopine + Water + Nicotinamide adenine dinucleotide <=> beta-alanine + proton + Nicotinamide adenine dinucleotide - reduced + Pyruvate in the cytosol. N-(D-1-carboxyethyl)-beta-alanine:NAD+ oxidoreductase(beta-alanine-forming), encoded by A171_RS02500 or WP_000624375.1 or A171_RS06960.
- Water + N-Acetyl-beta-alanine <=> Acetate + beta-alanine in the cytosol. N-Acetyl-beta-alanine amidohydrolase, encoded by A171_RS22765 or WP_000271154.1 or WP_001544957.1.
- beta-Alanyl-CoA <=> proton + Ammonium + acryloyl-CoA(4-) in the cytosol. beta-Alanyl-CoA cmmonia-lyase, encoded by A171_RS05210 or WP_001230077.1.
- beta-Aminopropion aldehyde + Water + Nicotinamide adenine dinucleotide => beta-alanine + 2 proton + Nicotinamide adenine dinucleotide - reduced in the cytosol. Beta-Aminopropion Aldehyde:NAD+ Oxidoreductase, encoded by (WP_000115926.1 or WP_000153502.1 or WP_001306609.1 or WP_001075682.1) or A171_RS18825.

Genes: WP_001075682.1, WP_001306609.1, WP_000115926.1, WP_000153502.1, A171_RS18700, WP_000799946.1, A171_RS08200, WP_001289165.1, A171_RS18825, 1181759.3.4508.peg, A171_RS05210, WP_001230077.1, WP_000444561.1, A171_RS02500, WP_000624375.1, A171_RS06960, A171_RS22765, WP_000271154.1, WP_001544957.1

Subsystem: Beta-alanine metabolism